AGORA2 Staphylococcus pseudintermedius HKU10 03: Drug metabolism
Organism: Staphylococcus pseudintermedius HKU10 03
7 reactions and 4 genes.

1. 5-aminosalicylic acid acetylation (AC5ASAc)
   5-Aminosalicylic Acid (Mesalamine) + Acetyl-CoA => N-Acetyl-5-Aminosalicylic Acid + Coenzyme A  (cytosol)
   Genes: 937773.3.2308_48.peg

2. Glycerone Phosphate Phosphohydrolase (Fostamatinib) (ALKP_R788e)
   O2 [extracellular space] + R788 (Fostamatinib) [extracellular space] => Carbon dioxide [extracellular space] + proton [cytosol] + hydrogenphosphate [cytosol] + R406 [extracellular space]
   Genes: 937773.3.2236.peg

3. Chloramphenicol Microbiota nitroreduction (CAP_NR)
   Chloramphenicol + proton + Nicotinamide adenine dinucleotide phosphate - reduced <=> Water + Nicotinamide adenine dinucleotide phosphate + Nitrosochloramphenicol  (cytosol)
   Genes: 937773.3.2185.peg

4. Clonazepam Microbiota nitroreduction (CZP_NR)
   Clonazepam + 3 proton + 3 Nicotinamide adenine dinucleotide phosphate - reduced <=> 7-Aminoclonazepam + 2 Water + 3 Nicotinamide adenine dinucleotide phosphate  (cytosol)
   Genes: 937773.3.2185.peg

5. Cytidine Deaminase (Gemcitabine) (DFDCYTDD)
   Gemcitabine + Water + proton => 2,2-Difluorodeoxyuridine + Ammonium  (cytosol)
   Genes: 937773.3.1335.peg

6. 5-aminosalicylic acid acetylation (ISNZDAc)
   Acetyl-CoA + Isoniazid <=> N-Acetylisoniazid + Coenzyme A  (cytosol)
   Genes: 937773.3.2308_48.peg

7. Nitrazepam Microbiota nitroreduction (NZP_NR)
   3 proton + 3 Nicotinamide adenine dinucleotide phosphate - reduced + Nitrazepam, Benzalin, Neozepam <=> 7-Amino Nitrozepam + 2 Water + 3 Nicotinamide adenine dinucleotide phosphate  (cytosol)
   Genes: 937773.3.2185.peg